A KEGG organism pathway
Organism: Nocardiopsis changdeensis (Prokaryotes > Bacteria > Actinomycetota > Nocardiopsis)
The steps and any description are KEGG's general ones. This genome's genes are matched to them by orthology.
Only part of this genome's gene assignments is listed here.

## Reaction sequence 1 (genes listed for only part of it)
1) Sulfate => Adenylyl sulfate. ATP + Sulfate <=> Diphosphate + Adenylyl sulfate (R00529, EC 2.7.7.4). Catalysed by sulfate adenylyltransferase subunit 1: cysN (KGD84_04645); sulfate adenylyltransferase subunit 2: cysD (KGD84_04640); sulfate adenylyltransferase: cysC (KGD84_27420).
2) Adenylyl sulfate => 3'-Phosphoadenylyl sulfate. Reaction R00509.
3) 3'-Phosphoadenylyl sulfate => Sulfite. Thioredoxin + 3'-Phosphoadenylyl sulfate <=> Thioredoxin disulfide + Sulfite + Adenosine 3',5'-bisphosphate (R02021, EC 1.8.4.8). Catalysed by phosphoadenosine phosphosulfate reductase: KGD84_11375.
4) Sulfite => Hydrogen sulfide. Hydrogen sulfide + 6 Oxidized ferredoxin + 3 H2O <=> Sulfite + 6 Reduced ferredoxin + 6 H+ (R00859, EC 1.8.7.1). Catalysed by sulfite reductase (ferredoxin): KGD84_11380.

This pathway is Sulfur cycle - Nocardiopsis changdeensis.
KEGG pathway ncg01320
Class: Pathway map
